One subsystem of Gut microbiome atlas model msp_0039, a genome-scale metabolic model of Lachnospiraceae bacterium hRUG904 / Clostridiales bacterium RUG495 / [Clostridium] sp. CAG:127 (metagenomic species pangenome msp_0039): 6 reactions.
The model file names no subsystems; reactions are grouped by the subsystem or pathway that their identifiers have in BiGG, VMH, KEGG or MetaCyc, so a group may be only a fragment of its pathway.

1. beta-D-Galactosyl-1,4-beta-D-glucosylceramide galactohydrolase, EC 3.2.1.23
   H2O + LacCer -> beta D-Galactose + Glucocerebroside  (cytosol)

2. D-Glucosyl-N-acylsphingosine glucohydrolase, EC 3.2.1.45
   H2O + Glucocerebroside -> D-Glucose + Ceramide  (cytosol)

3. Acylneuraminyl hydrolase, EC 3.2.1.18
   H2O + GM4 -> Neu5Ac + Cerebroside  (cytosol)

4. Sulfatide sulfohydrolase, EC 3.1.6.1, 3.1.6.8
   H2O + Sulfatide -> Sulfate + H+ + Cerebroside  (cytosol)

5. beta-D-Galactosyl-1,4-beta-D-glucosylceramide galactohydrolase, EC 3.2.1.23
   H2O + LacCer -> Galactose + Glucocerebroside  (cytosol)

6. Digalactosylceramide galactohydrolase, EC 3.2.1.22
   H2O + Digalactosylceramide -> Galactose + Cerebroside  (cytosol)

Subsystem: Sphingolipid metabolism